One subsystem of SRR9205751.asm1 (Gibbons-Lab/2021_microbiome_course_data), a genome-scale metabolic model of an organism or community that the file does not name: 3 reactions and 3 genes.
The model file names no subsystems; reactions are grouped by the subsystem or pathway that their identifiers have in BiGG, VMH, KEGG or MetaCyc, so a group may be only a fragment of its pathway.

- L-Aspartate + Nicotinamide adenine dinucleotide => 2 H+ + Iminoaspartate + Nicotinamide adenine dinucleotide - reduced in the cytosol. L-aspartate oxidase (EC 1.4.1.21), encoded by k141_27_9 or k141_90_200. Rhea 42440, 42441; KEGG R07410; MetaNetX MNXR96089.
- L-Aspartate + Nicotinamide adenine dinucleotide phosphate => 2 H+ + Iminoaspartate + Nicotinamide adenine dinucleotide phosphate - reduced in the cytosol. L-aspartate oxidase (EC 1.4.1.21), encoded by k141_27_9 or k141_90_200. Rhea 42444, 42445; KEGG R07407; MetaNetX MNXR96090.
- H+ + Nicotinate + 5-Phospho-alpha-D-ribose 1-diphosphate <=> Nicotinate D-ribonucleotide + Diphosphate in the cytosol. NAPRTase (rev) (EC 2.4.2.11), encoded by k141_107_10. Rhea 13393, 13394; MetaNetX MNXR101910.

Genes: k141_27_9, k141_90_200, k141_107_10

Subsystem: Nicotinate and nicotinamide metabolism